E_coli_ED1a (behzadk/ParaGEM): Glycine and Serine Metabolism
Organism: an organism or community that the file does not name
13 reactions and 19 genes.
The model file names no subsystems; reactions are grouped by the subsystem or pathway that their identifiers have in BiGG, VMH, KEGG or MetaCyc, so a group may be only a fragment of its pathway.

reaction | equation | compartment | EC | gene rule | PMID
DSERDHr: D-serine dehydrogenase | NADP+ + D-Serine <-> 2-Aminomalonate semialdehyde + H+ + NADPH | cytosol | - | CAR07843_1 | -
LSERDHr: L-serine dehydrogenase | NADP+ + L-Serine <-> 2-Aminomalonate semialdehyde + H+ + NADPH | cytosol | 1.1.1.276 | CAR07843_1 | -
GLYCK2: Glycerate kinase | ATP + (R)-Glycerate -> D-Glycerate 2-phosphate + ADP + H+ | cytosol | 2.7.1.31 | CAR09934_2 | -
PGCD: Phosphoglycerate dehydrogenase | 3-Phospho-D-glycerate + NAD+ -> 3-Phosphohydroxypyruvate + H+ + NADH | cytosol | 1.1.1.95 | CAR09428_2 or CAR09527_2 | -
PSERT: Phosphoserine transaminase | 3-Phosphohydroxypyruvate + L-Glutamate -> 2-Oxoglutarate + O-Phospho-L-serine | cytosol | 2.6.1.52 | CAR07136_1 | -
PSP_L: Phosphoserine phosphatase (L-serine) | H2O + O-Phospho-L-serine -> Phosphate + L-Serine | cytosol | 3.1.3.3 | CAR10049_1 or CAR11210_1 | -
GHMT2r: Glycine hydroxymethyltransferase, reversible | L-Serine + 5,6,7,8-Tetrahydrofolate <-> Glycine + H2O + 5,10-Methylenetetrahydrofolate | cytosol | 2.1.2.1 | CAR09146_2 | -
GLYAT: Glycine C-acetyltransferase | Acetyl-CoA + Glycine <-> L-2-Amino-3-oxobutanoate + CoA | cytosol | 2.3.1.37 | CAR09634_1 or CAR10432_2 | -
SERD_L: L-serine deaminase | L-Serine -> Ammonium + Pyruvate | cytosol | 4.3.1.19 | CAR08209_2 or CAR09265_1 or CAR09781_1 or CAR10383_1 or CAV18022_1 | -
PSP_Lpp: Phospho-L-serine phosphatase (periplasmic) | H2O + O-Phospho-L-serine -> Phosphate + L-Serine | periplasm | 3.1.3.3 | CAR10885_2 | -
SARCOX: Sarcosine oxidase | H2O + O2 + Sarcosine -> Formaldehyde + Glycine + Hydrogen peroxide | cytosol | 1.5.3.1 | CAR07404_1 | -
SERD_D: D-serine deaminase | D-Serine -> Ammonium + Pyruvate | cytosol | 4.3.1.18 | CAR08991_2 | -
THRD: L-threonine dehydrogenase | NAD+ + L-Threonine -> L-2-Amino-3-oxobutanoate + H+ + NADH | cytosol | 1.1.1.103 | CAR10290_1 | -

Genes: CAR07843_1, CAR09146_2, CAR09634_1, CAR10432_2, CAR09934_2, CAR09428_2, CAR09527_2, CAR07136_1, CAR10049_1, CAR11210_1, CAR10885_2, CAR07404_1, CAR08991_2, CAR08209_2, CAR09265_1, CAR09781_1, CAR10383_1, CAV18022_1, CAR10290_1